Glycine, serine, alanine, and threonine metabolism in Brevibacillus agri BAB-2500
Subsystem of AGORA 1.03 Brevibacillus agri BAB-2500, a genome-scale metabolic model of Brevibacillus agri BAB-2500. It holds 28 reactions and 47 genes.

1. aspartate kinase, irreversible (ASPKi)
   L-aspartate(1-) + ATP → 4-Phospho-L-aspartate + ADP  (cytosol)
   Genes: 1246477.3.peg.1575 or 1246477.3.peg.4105 or 1246477.3.peg.4482

2. aspartate-semialdehyde dehydrogenase (ASAD), EC 1.2.1.11
   L-Aspartate 4-semialdehyde + NADP+ + phosphate ⇌ 4-Phospho-L-aspartate + H+ + NADPH  (cytosol)
   Genes: 1246477.3.peg.4106

3. Choline sulfate sulfohydrolase (CHOLSH), EC 3.1.6.6
   Choline sulfate + H2O → Choline + H+ + sulfate  (cytosol)
   Genes: g.25856.CDS.315

4. choline dehydrogenase (CHOLD), EC 1.1.1, 1.1.1.1
   Choline + NAD+ → betaine aldehyde + H+ + NADH  (cytosol)
   Genes: g.25856.CDS.3205 or g.25856.CDS.1876 or g.25856.CDS.226 or g.25856.CDS.2869 or g.25856.CDS.1414 or g.25856.CDS.1828 or g.25856.CDS.681 or g.25856.CDS.252 or g.25856.CDS.1120

5. betaine-aldehyde dehydrogenase (BETALDHx), EC 1.2.1.8
   betaine aldehyde + H2O + NAD+ → glycine betaine + 2 H+ + NADH  (cytosol)
   Genes: g.25856.CDS.2943

6. betaine-aldehyde dehydrogenase (BETALDHy), EC 1.2.1.8
   betaine aldehyde + H2O + NADP+ → glycine betaine + 2 H+ + NADPH  (cytosol)
   Genes: g.25856.CDS.2943

7. pro-D[c]:oxygen oxidoreductase (deaminating) (D_PROHOX)
   O2 + D-proline → 1-pyrroline-2-carboxylate + Hydrogen peroxide + H+  (cytosol)
   Genes: g.25856.CDS.4311

8. homoserine dehydrogenase (NADH) (HSDx)
   L-homoserine + NAD+ ⇌ L-Aspartate 4-semialdehyde + H+ + NADH  (cytosol)
   Genes: 1246477.3.peg.1203 or 1246477.3.peg.1769 or 1246477.3.peg.1770 or 1246477.3.peg.3207

9. homoserine dehydrogenase (NADPH) (HSDy), EC 1.1.1.3
   L-homoserine + NADP+ ⇌ L-Aspartate 4-semialdehyde + H+ + NADPH  (cytosol)
   Genes: 1246477.3.peg.1203 or 1246477.3.peg.1769 or 1246477.3.peg.1770 or 1246477.3.peg.3207

10. homoserine kinase (HSK), EC 2.7.1.39
   ATP + L-homoserine → ADP + H+ + O-phosphonato-L-homoserine(2-)  (cytosol)
   Genes: 1246477.3.peg.3209

11. Threonine Synthase (THRS), EC 4.2.3.1
   H2O + O-phosphonato-L-homoserine(2-) → phosphate + L-threonine  (cytosol)
   Genes: 1246477.3.peg.3208

12. Threonine Aldolase (THRAr)
   L-threonine ⇌ acetaldehyde + Glycine  (cytosol)
   Genes: 1246477.3.peg.3346 or 1246477.3.peg.4953

13. glycine-cleavage complex (GCCa), EC 1.4.4.2
   Glycine + H+ + Lipoylprotein → S-Aminomethyldihydrolipoylprotein + CO2  (cytosol)
   Genes: ((g.25856.CDS.17)) or ((g.25856.CDS.882))

14. glycine cleavage complex (GCCb), EC 2.1.2.10
   S-Aminomethyldihydrolipoylprotein + 5,6,7,8-Tetrahydrofolate → Dihydrolipolprotein + 5,10-Methylenetetrahydrofolate + Ammonium  (cytosol)
   Genes: ((g.25856.CDS.44) and (g.25856.CDS.795)) or ((g.25856.CDS.132))

15. glycine-cleavage complex (GCCc), EC 1.8.1.4
   Dihydrolipolprotein + NAD+ → H+ + Lipoylprotein + NADH  (cytosol)
   Genes: ((g.25856.CDS.44)) or ((g.25856.CDS.44) and (g.25856.CDS.882) and (g.25856.CDS.17))

16. glycine C-acetyltransferase (GLYAT), EC 2.3.1.29, 2.3.1.37
   Acetyl-CoA + Glycine ⇌ L-2-amino-3-oxobutanoic acid + CoA  (cytosol)
   Genes: 1246477.3.peg.5284

17. L-threonine dehydrogenase (THRD), EC 1.1.1.103
   NAD+ + L-threonine → L-2-amino-3-oxobutanoic acid + H+ + NADH  (cytosol)
   Genes: 1246477.3.peg.5283

18. L-Threonine Deaminase (THRD_L), EC 4.3.1.19
   L-threonine → 2-Oxobutanoate + Ammonium  (cytosol)
   Genes: 1246477.3.peg.1129 or 1246477.3.peg.611 or 1246477.3.peg.612

19. 3-Phospho-D-glycerateNAD+ 2-oxidoreductase (PGCDr)
   3-Phospho-D-glycerate + NAD+ ⇌ 3-phosphonatooxypyruvate(3-) + H+ + NADH  (cytosol)
   Genes: 1246477.3.peg.346 or 1246477.3.peg.5035

20. Phosphoserine Transaminase (PSERT), EC 2.6.1.52
   3-phosphonatooxypyruvate(3-) + L-glutamate(1-) → 2-Oxoglutarate + O-Phospho-L-serine  (cytosol)
   Genes: 1246477.3.peg.5152 or 1246477.3.peg.5153

21. Phosphoserine Phosphatase (L-Serine) (PSP_L), EC 3.1.3.3
   H2O + O-Phospho-L-serine → phosphate + L-serine  (cytosol)
   Genes: 1246477.3.peg.5038 or 1246477.3.peg.566

22. L-Serine hydro-lyase (adding homocysteine) (CYSTS2)
   Hydrogen sulfide + L-serine → L-cysteine + H2O  (cytosol)
   Genes: g.25856.CDS.5198

23. glycine hydroxymethyltransferase (GHMT2)
   L-serine + 5,6,7,8-Tetrahydrofolate → Glycine + H2O + 5,10-Methylenetetrahydrofolate  (cytosol)
   Genes: 1246477.3.peg.695

24. serine-pyruvate aminotransferase (SPTc), EC 2.6.1.51
   pyruvate + L-serine ⇌ L-alanine + 3-hydroxypyruvate  (cytosol)
   Genes: (g.25856.CDS.4880) and (g.25856.CDS.4880)

25. glycerate dehydrogenase (GLYD)
   H+ + 3-hydroxypyruvate + NADH ⇌ D-glycerate + NAD+  (cytosol)
   Genes: ((g.25856.CDS.5360)) or ((g.25856.CDS.5360)) or ((g.25856.CDS.5360))

26. Glycerate dehydrogenase (NADP) (GLYDy)
   H+ + 3-hydroxypyruvate + NADPH ⇌ D-glycerate + NADP+  (cytosol)
   Genes: ((g.25856.CDS.5360)) or ((g.25856.CDS.5360))

27. sarcosine oxidase (SARCOX), EC 1.5.3.1
   H2O + O2 + Sarcosine → formaldehyde + Glycine + Hydrogen peroxide  (cytosol)
   Genes: g.25856.CDS.4138 or g.25856.CDS.4024

28. d_Serine deaminase (SERD_D), EC 4.3.1.18
   D-serine → Ammonium + pyruvate  (cytosol)
   Genes: g.25856.CDS.3811

Genes: 1246477.3.peg.4106, 1246477.3.peg.1575, 1246477.3.peg.4105, 1246477.3.peg.4482, g.25856.CDS.2943, g.25856.CDS.3205, g.25856.CDS.1876, g.25856.CDS.226, g.25856.CDS.2869, g.25856.CDS.1414, g.25856.CDS.1828, g.25856.CDS.681, g.25856.CDS.252, g.25856.CDS.1120, g.25856.CDS.315, g.25856.CDS.5198, g.25856.CDS.4311, g.25856.CDS.17, g.25856.CDS.882, g.25856.CDS.44, g.25856.CDS.795, g.25856.CDS.132, 1246477.3.peg.695, 1246477.3.peg.5284, g.25856.CDS.5360, 1246477.3.peg.1203, 1246477.3.peg.1769, 1246477.3.peg.1770, 1246477.3.peg.3207, 1246477.3.peg.3209, 1246477.3.peg.346, 1246477.3.peg.5035, 1246477.3.peg.5152, 1246477.3.peg.5153, 1246477.3.peg.5038, 1246477.3.peg.566, g.25856.CDS.4138, g.25856.CDS.4024, g.25856.CDS.3811, g.25856.CDS.4880, 1246477.3.peg.3346, 1246477.3.peg.4953, 1246477.3.peg.5283, 1246477.3.peg.1129, 1246477.3.peg.611, 1246477.3.peg.612, 1246477.3.peg.3208